Phosphatidylethanolamine Biosynthesis PE(18:3(9Z,12Z,15Z)/15:0) (SMP0150582, PW152251)

Organism: Bos taurus
Category: Metabolite Pathway / Metabolic
Propagated by homology from SMP0015347

Summary:
Phosphatidylethanolamines (PE) are a class of phospholipids that incorporate a phosphoric acid headgroup into a diacylglycerol backbone. They are the second most abundant phospholipid in eukaryotic cell membranes, and contrary to phosphatidylcholine, it is concentrated with phosphatidylserine in the cell membrane's inner leaflet. In Homo sapiens, there exist two phosphatidylethanolamine biosynthesis pathways. In the visualization, all enzymes that are dark green in colour are membrane-localized. The first pathway synthesizes phosphatidylethanolamine from ethanolamine via the Kennedy pathway. First, the cytosol-localized enzyme choline/ethanolamine kinase catalyzes the conversion of choline into phosphocholine. Second, choline-phosphate cytidylyltransferase, localized to the endoplasmic reticulum membrane, catalyzes the conversion of phosphocholine to CDP-choline. Last, choline/ethanolaminephosphotransferase catalyzes phosphatidylcholine biosynthesis from CDP-choline. It requires either magnesium or manganese ions as cofactors. Phosphatidylethanolamine is also synthesized from phosphatidylserine at the mitochondrial inner membrane by phosphatidylserine decarboxylase. Phosphatidylserine, itself, is synthesized using a base-exchange reaction with phosphatidylcholine. This reaction is catalyzed by phosphatidylserine synthase which is located in the endoplasmic reticulum membrane.

Reactions among these elements:
1. Ethanolamine + Adenosine triphosphate => O-Phosphoethanolamine + Adenosine diphosphate + Hydrogen Ion; catalyst: Choline/ethanolamine kinase
2. Cytidine triphosphate + O-Phosphoethanolamine => Pyrophosphate + CDP-ethanolamine; catalyst: Ethanolamine-phosphate cytidylyltransferase (PCYT2)
3. CDP-ethanolamine + DG(18:3(9Z,12Z,15Z)/15:0/0:0) => Cytidine monophosphate + PE(18:3(9Z,12Z,15Z)/15:0); catalyst: Choline/ethanolaminephosphotransferase
4. PC(18:3(9Z,12Z,15Z)/15:0) + L-Serine => Choline + PS(18:3(9Z,12Z,15Z)/15:0); catalyst: Phosphatidylserine synthase
5. PS(18:3(9Z,12Z,15Z)/15:0) => PE(18:3(9Z,12Z,15Z)/15:0) + Carbon dioxide; catalyst: Phosphatidylserine decarboxylase

Proteins:
Ethanolamine-phosphate cytidylyltransferase (PCYT2, Q5EA75)

Metabolites:
Adenosine diphosphate; Adenosine triphosphate; Carbon dioxide; CDP-ethanolamine; Choline; Cytidine monophosphate; Cytidine triphosphate; DG(18:3(9Z,12Z,15Z)/15:0/0:0); Ethanolamine; Hydrogen Ion; L-Serine; O-Phosphoethanolamine; PC(18:3(9Z,12Z,15Z)/15:0); PE(18:3(9Z,12Z,15Z)/15:0); Phosphatidylcholine; PS(18:3(9Z,12Z,15Z)/15:0); Pyrophosphate

References:
PMID 19393038, PMID 16305752, PMID 6859873